Naphthalene degradation in Lactobacillus acidophilus DSM 20242
Subsystem of Lactobacillus acidophilus DSM 20242 (Tjmoutinho/Lactobacillus), a genome-scale metabolic model of Lactobacillus acidophilus DSM 20242. It holds 7 reactions and 3 genes.
The model file names no subsystems; reactions are grouped by the subsystem or pathway that their identifiers have in BiGG, VMH, KEGG or MetaCyc, so a group may be only a fragment of its pathway.

1. rxn04723, EC 1.2.1.-
   H2O + NAD + 3-Methylsalicylaldehyde ⇌ NADH + 2 H+ + 3-Methylsalicylate  (cytosol)
   Genes: 1226679_._3_._peg_._467

2. (2-naphthyl)methanol:NAD+ oxidoreductase, EC 1.1.1.1
   NAD + (2-Naphthyl)methanol ⇌ NADH + H+ + 2-Naphthaldehyde  (cytosol)
   Genes: 1226679_._3_._peg_._752 or 1226679_._3_._peg_._84

3. rxn04737, EC 1.2.1.-
   H2O + NAD + 2-Naphthaldehyde ⇌ NADH + 2 H+ + 2-Naphthoic acid  (cytosol)
   Genes: 1226679_._3_._peg_._467

4. salicylaldehyde:NAD+ oxidoreductase, EC 1.2.1.-, 1.2.1.65
   H2O + NAD + Salicylaldehyde ⇌ NADH + 2 H+ + SALC  (cytosol)
   Genes: 1226679_._3_._peg_._467

5. 1-hydroxymethylnaphthalene:NAD+ oxidoreductase, EC 1.1.1.1
   NAD + 1-Naphthalenemethanol ⇌ NADH + H+ + 1-Naphthaldehyde  (cytosol)
   Genes: 1226679_._3_._peg_._752 or 1226679_._3_._peg_._84

6. rxn04727, EC 1.2.1.-
   H2O + NAD + 1-Naphthaldehyde ⇌ NADH + 2 H+ + 1-Naphthoic acid  (cytosol)
   Genes: 1226679_._3_._peg_._467

7. rxn04744, EC 1.2.1.-
   H2O + NAD + 4-Hydroxymethylsalicylaldehyde ⇌ NADH + 2 H+ + 4-Hydroxymethylsalicylate  (cytosol)
   Genes: 1226679_._3_._peg_._467

Genes: 1226679_._3_._peg_._467, 1226679_._3_._peg_._752, 1226679_._3_._peg_._84